AGORA2 Streptococcus agalactiae GB00965: Peptide metabolism
Organism: Streptococcus agalactiae GB00965
18 reactions and 3 genes.

reaction | equation | compartment | EC | gene rule | PMID
Hydrolysis of L-alanyl-L-aspartate | L-alanyl-L-aspartate + H2O ⇌ L-alanine + L-aspartate | cytosol | 3.4.11.23 | (SAG0373_RS0102120 or QOR44_RS04050 [WP_000631567.1]) or SAG0373_RS0109635 | -
Hydrolysis of L-alanyl-L-glutamine | L-alanyl-L-glutamine + H2O ⇌ L-alanine + L-glutamine | cytosol | 3.4.11.23 | (QOR44_RS04050 [WP_000631567.1] or SAG0373_RS0102120) or SAG0373_RS0109635 | -
Hydrolysis of L-alanyl-L-glutamate | L-alanyl-L-glutamate + H2O ⇌ L-alanine + L-glutamate | cytosol | 3.4.11.23 | (SAG0373_RS0102120 or QOR44_RS04050 [WP_000631567.1]) or SAG0373_RS0109635 | -
Hydrolysis of L-alanylglycine | L-alanylglycine + H2O ⇌ L-alanine + Glycine | cytosol | 3.4.11.23 | (QOR44_RS04050 [WP_000631567.1] or SAG0373_RS0102120) or SAG0373_RS0109635 | -
Hydrolysis of L-alanyl-L-histidine | L-alanyl-L-histidine + H2O ⇌ L-alanine + L-histidine | cytosol | 3.4.11.23 | (QOR44_RS04050 [WP_000631567.1] or SAG0373_RS0102120) or SAG0373_RS0109635 | -
Hydrolysis of L-alanyl-L-leucine | L-alanyl-L-leucine + H2O ⇌ L-alanine + L-leucine | cytosol | 3.4.11.23 | (QOR44_RS04050 [WP_000631567.1] or SAG0373_RS0102120) or SAG0373_RS0109635 | -
Hydrolysis of L-alanyl-L-threonine | L-alanyl-L-threonine + H2O ⇌ L-alanine + L-threonine | cytosol | 3.4.11.23 | (QOR44_RS04050 [WP_000631567.1] or SAG0373_RS0102120) or SAG0373_RS0109635 | -
Hydrolysis of L-methionyl-L-alanine | H2O + L-methionyl-L-alanine ⇌ L-alanine + L-methionine | cytosol | 3.4.11.23 | (QOR44_RS04050 [WP_000631567.1] or SAG0373_RS0102120) or SAG0373_RS0109635 | -
Hydrolysis of Glycyl-L-methionine | Glycyl-L-methionine + H2O ⇌ Glycine + L-methionine | cytosol | 3.4.11.23 | (QOR44_RS04050 [WP_000631567.1] or SAG0373_RS0102120) or SAG0373_RS0109635 | -
Hydrolysis of Glycyl-L-asparagine | Glycyl-L-asparagine + H2O ⇌ L-asparagine + Glycine | cytosol | 3.4.11.23 | (QOR44_RS04050 [WP_000631567.1] or SAG0373_RS0102120) or SAG0373_RS0109635 | -
Hydrolysis of Glycyl-L-aspartate | Glycyl-L-aspartate + H2O ⇌ L-aspartate + Glycine | cytosol | 3.4.11.23 | (SAG0373_RS0102120 or QOR44_RS04050 [WP_000631567.1]) or SAG0373_RS0109635 | -
Hydrolysis of Glycyl-L-glutamine | Glycyl-L-glutamine + H2O ⇌ L-glutamine + Glycine | cytosol | 3.4.11.23 | (QOR44_RS04050 [WP_000631567.1] or SAG0373_RS0102120) or SAG0373_RS0109635 | -
Hydrolysis of Glycyl-L-glutamate | Glycyl-L-glutamate + H2O ⇌ L-glutamate + Glycine | cytosol | 3.4.11.23 | (SAG0373_RS0102120 or QOR44_RS04050 [WP_000631567.1]) or SAG0373_RS0109635 | -
Hydrolysis of Glycylleucine | Glycylleucine + H2O ⇌ Glycine + L-leucine | cytosol | 3.4.11.2 | (SAG0373_RS0102120 or QOR44_RS04050 [WP_000631567.1]) or SAG0373_RS0109635 | -
Hydrolysis of Glycylphenylalanine | Glycylphenylalanine + H2O ⇌ Glycine + L-phenylalanine | cytosol | 3.4.11.2 | (QOR44_RS04050 [WP_000631567.1] or SAG0373_RS0102120) or SAG0373_RS0109635 | -
Hydrolysis of Prolylglycine | Glycylproline + H2O ⇌ Glycine + L-proline | cytosol | 3.4.13.18 | (SAG0373_RS0102120 or QOR44_RS04050 [WP_000631567.1]) or SAG0373_RS0109635 | -
Hydrolysis of Glycyl-L-tyrosine | Glycyl-L-tyrosine + H2O ⇌ Glycine + L-tyrosine | cytosol | 3.4.11.23 | (SAG0373_RS0102120 or QOR44_RS04050 [WP_000631567.1]) or SAG0373_RS0109635 | -
Gly-Cys aminopeptidase | Gly-Cys + H2O → L-cysteine + Glycine | cytosol | - | (QOR44_RS04050 [WP_000631567.1] or SAG0373_RS0102120) or SAG0373_RS0109635 | -

Genes: SAG0373_RS0102120, QOR44_RS04050, SAG0373_RS0109635